One subsystem of AGORA2 Campylobacter jejuni subsp jejuni LMG 23264, a genome-scale metabolic model of Campylobacter jejuni subsp jejuni LMG 23264, version 2.01: 215 reactions.

1. 2-Demethylmenaquinone 8 diffusion extracellular to periplasm
   2-Demethylmenaquinone 8 [extracellular space] ⇌ 2-Demethylmenaquinone 8 [periplasm]

2. 2-Demethylmenaquinone 8 uptake via ABC transporter, periplasmatic
   2-Demethylmenaquinone 8 [periplasm] + ATP [cytosol] + H2O [cytosol] → 2-Demethylmenaquinone 8 [cytosol] + ADP [cytosol] + H+ [cytosol] + phosphate [cytosol]

3. 7-Aminoclonazepam diffusion extracellular to periplasm
   7-Aminoclonazepam [extracellular space] ⇌ 7-Aminoclonazepam [periplasm]

4. 7-Aminoclonazepam transport, reversible, hypothetical reaction, periplasmatic
   7-Aminoclonazepam [periplasm] ⇌ 7-Aminoclonazepam [cytosol]

5. acetate diffusion extracellular to periplasm
   Acetate [extracellular space] ⇌ Acetate [periplasm]

6. acetate transporter, periplasmatic
   Acetate [periplasm] ⇌ Acetate [cytosol]

7. Adenine diffusion extracellular to periplasm
   Adenine [extracellular space] ⇌ Adenine [periplasm]

8. 2-Oxoglutarate diffusion extracellular to periplasm
   2-Oxoglutarate [extracellular space] ⇌ 2-Oxoglutarate [periplasm]

9. 2-oxoglutarate reversible transport via symport, periplasmatic
   2-Oxoglutarate [periplasm] + H+ [periplasm] ⇌ 2-Oxoglutarate [cytosol] + H+ [cytosol]

10. L-alanyl-L-aspartate diffusion extracellular to periplasm
   L-alanyl-L-aspartate [extracellular space] ⇌ L-alanyl-L-aspartate [periplasm]

11. L-alanyl-L-aspartate transport via ABC system, periplasmatic
   L-alanyl-L-aspartate [periplasm] + ATP [cytosol] + H2O [cytosol] → ADP [cytosol] + L-alanyl-L-aspartate [cytosol] + H+ [cytosol] + phosphate [cytosol]

12. L-alanyl-L-glutamine diffusion extracellular to periplasm
   L-alanyl-L-glutamine [extracellular space] ⇌ L-alanyl-L-glutamine [periplasm]

13. L-alanyl-L-glutamine transport via ABC system, periplasmatic
   L-alanyl-L-glutamine [periplasm] + ATP [cytosol] + H2O [cytosol] → ADP [cytosol] + L-alanyl-L-glutamine [cytosol] + H+ [cytosol] + phosphate [cytosol]

14. L-alanyl-L-glutamate diffusion extracellular to periplasm
   L-alanyl-L-glutamate [extracellular space] ⇌ L-alanyl-L-glutamate [periplasm]

15. L-alanyl-L-glutamate transport via ABC system, periplasmatic
   L-alanyl-L-glutamate [periplasm] + ATP [cytosol] + H2O [cytosol] → ADP [cytosol] + L-alanyl-L-glutamate [cytosol] + H+ [cytosol] + phosphate [cytosol]

16. L-alanylglycine diffusion extracellular to periplasm
   L-alanylglycine [extracellular space] ⇌ L-alanylglycine [periplasm]

17. L-alanylglycine transport via ABC system, periplasmatic
   L-alanylglycine [periplasm] + ATP [cytosol] + H2O [cytosol] → ADP [cytosol] + L-alanylglycine [cytosol] + H+ [cytosol] + phosphate [cytosol]

18. L-alanyl-L-histidine diffusion extracellular to periplasm
   L-alanyl-L-histidine [extracellular space] ⇌ L-alanyl-L-histidine [periplasm]

19. L-alanyl-L-histidine transport via ABC system, periplasmatic
   L-alanyl-L-histidine [periplasm] + ATP [cytosol] + H2O [cytosol] → ADP [cytosol] + L-alanyl-L-histidine [cytosol] + H+ [cytosol] + phosphate [cytosol]

20. L-alanyl-L-leucine diffusion extracellular to periplasm
   L-alanyl-L-leucine [extracellular space] ⇌ L-alanyl-L-leucine [periplasm]

21. L-alanyl-L-leucine transport via ABC system, periplasmatic
   L-alanyl-L-leucine [periplasm] + ATP [cytosol] + H2O [cytosol] → ADP [cytosol] + L-alanyl-L-leucine [cytosol] + H+ [cytosol] + phosphate [cytosol]

22. L-alanyl-L-threonine diffusion extracellular to periplasm
   L-alanyl-L-threonine [extracellular space] ⇌ L-alanyl-L-threonine [periplasm]

23. L-alanyl-L-threonine transport via ABC system, periplasmatic
   L-alanyl-L-threonine [periplasm] + ATP [cytosol] + H2O [cytosol] → ADP [cytosol] + L-alanyl-L-threonine [cytosol] + H+ [cytosol] + phosphate [cytosol]

24. 7-Amino Nitrozepam diffusion extracellular to periplasm
   7-Amino Nitrozepam [extracellular space] ⇌ 7-Amino Nitrozepam [periplasm]

25. 7-Amino Nitrozepam transport, reversible, hypothetical reaction, periplasmatic
   7-Amino Nitrozepam [periplasm] ⇌ 7-Amino Nitrozepam [cytosol]

26. L-asparagine diffusion extracellular to periplasm
   L-asparagine [extracellular space] ⇌ L-asparagine [periplasm]

27. L-asparagine reversible transport via proton symport, periplasmatic
   L-asparagine [periplasm] + H+ [periplasm] ⇌ L-asparagine [cytosol] + H+ [cytosol]

28. arsenite diffusion extracellular to periplasm
   arsenite [extracellular space] ⇌ arsenite [periplasm]

29. arsenite transport via diffusion, periplasmatic
   arsenite [periplasm] ⇌ arsenite [cytosol]

30. arsenate diffusion extracellular to periplasm
   arsenate [extracellular space] ⇌ arsenate [periplasm]

31. Arsenate transport via permease, periplasmatic
   arsenate [periplasm] ⇌ arsenate [cytosol]

32. L-aspartate diffusion extracellular to periplasm
   L-aspartate [extracellular space] ⇌ L-aspartate [periplasm]

33. L-asparate transport via proton symport (3 H), periplasmatic
   L-aspartate [periplasm] + 3 H+ [periplasm] → L-aspartate [cytosol] + 3 H+ [cytosol]

34. L-aspartate transport in via proton symport, periplasmatic
   L-aspartate [periplasm] + H+ [periplasm] → L-aspartate [cytosol] + H+ [cytosol]

35. Benzamide transport via proton symport, periplasm
   Benzamide [periplasm] + H+ [periplasm] ⇌ Benzamide [cytosol] + H+ [cytosol]

36. beta-glucuronidase reaction product export Benzoate, periplasmatic
   benzoate [cytosol] → benzoate [periplasm]

37. benzoate diffusion extracellular to periplasm
   benzoate [extracellular space] ⇌ benzoate [periplasm]

38. chenodeoxycholate diffusion extracellular to periplasm
   chenodeoxycholate [extracellular space] ⇌ chenodeoxycholate [periplasm]

39. calcium(2+) diffusion extracellular to periplasm, EC 3.6.3.8
   calcium(2+) [extracellular space] ⇌ calcium(2+) [periplasm]

40. Calcium transport via proton antiport, irreversible, periplasmatic
   calcium(2+) [periplasm] + H+ [cytosol] → calcium(2+) [cytosol] + H+ [periplasm]

41. cadmium transport out via ABC system, periplasmatic
   ATP [cytosol] + Cadmium [cytosol] + H2O [cytosol] → ADP [cytosol] + Cadmium [periplasm] + H+ [cytosol] + phosphate [cytosol]

42. cadmium transport out via antiport, reversible, periplasmatic
   Cadmium [cytosol] + H+ [periplasm] + potassium [periplasm] ⇌ Cadmium [periplasm] + H+ [cytosol] + potassium [cytosol]

43. Cadmium diffusion extracellular to periplasm
   Cadmium [extracellular space] ⇌ Cadmium [periplasm]

44. potassium transport via uniport reversible (facilitated diffusion), periplasmatic
   potassium [periplasm] ⇌ potassium [cytosol]

45. potassium proton antiporter irreversible, periplasmatic
   H+ [periplasm] + potassium [cytosol] → H+ [cytosol] + potassium [periplasm]

46. potassium diffusion extracellular to periplasm
   potassium [extracellular space] ⇌ potassium [periplasm]

47. ZN2t4, periplasmatic
   H+ [periplasm] + potassium [periplasm] + Zinc [cytosol] ⇌ H+ [cytosol] + potassium [cytosol] + Zinc [periplasm]

48. Zinc diffusion extracellular to periplasm
   Zinc [extracellular space] ⇌ Zinc [periplasm]

49. zinc transport via ABC system, periplasmatic, EC 3.6.3.5
   ATP [cytosol] + H2O [cytosol] + Zinc [periplasm] → ADP [cytosol] + H+ [cytosol] + phosphate [cytosol] + Zinc [cytosol]

50. L-cysteinylglycine diffusion extracellular to periplasm
   L-cysteinylglycine [extracellular space] ⇌ L-cysteinylglycine [periplasm]

51. L-cysteinylglycine transport via ABC system, periplasmatic
   ATP [cytosol] + L-cysteinylglycine [periplasm] + H2O [cytosol] → ADP [cytosol] + L-cysteinylglycine [cytosol] + H+ [cytosol] + phosphate [cytosol]

52. Chloramphenicol diffusion extracellular to periplasm
   Chloramphenicol [extracellular space] ⇌ Chloramphenicol [periplasm]

53. Chloramphenicol transport, reversible, hypothetical reaction, periplasmatic
   Chloramphenicol [periplasm] ⇌ Chloramphenicol [cytosol]

54. Cholate diffusion extracellular to periplasm
   Cholate [extracellular space] ⇌ Cholate [periplasm]

55. Citrate diffusion extracellular to periplasm
   Citrate [extracellular space] ⇌ Citrate [periplasm]

56. citrate transport in via proton symport, periplasmatic
   Citrate [periplasm] + H+ [periplasm] → Citrate [cytosol] + H+ [cytosol]

57. Chloride diffusion extracellular to periplasm
   Chloride [extracellular space] ⇌ Chloride [periplasm]

58. Major Facilitator(MFS) TCDB:2.A.1.14.6, periplasmatic
   Chloride [periplasm] ⇌ Chloride [cytosol]

59. carbon dioxide diffusion extracellular to periplasm
   CO2 [extracellular space] ⇌ CO2 [periplasm]

60. CO2 Transporter via Diffusion, periplasmatic
   CO2 [periplasm] ⇌ CO2 [cytosol]

61. Co2+ diffusion extracellular to periplasm
   Co2+ [extracellular space] ⇌ Co2+ [periplasm]

62. cobalt transport in/out via permease (no H+), periplasmatic
   Co2+ [cytosol] ⇌ Co2+ [periplasm]

63. Cu2+ diffusion extracellular to periplasm
   Cu2+ [extracellular space] ⇌ Cu2+ [periplasm]

64. Copper transport via ABC system, periplasmatic
   ATP [cytosol] + Cu2+ [periplasm] + H2O [cytosol] → ADP [cytosol] + Cu2+ [cytosol] + H+ [cytosol] + phosphate [cytosol]

65. Copper export via ATPase, periplasmatic
   ATP [cytosol] + Cu2+ [cytosol] + H2O [cytosol] → ADP [cytosol] + Cu2+ [periplasm] + H+ [cytosol] + phosphate [cytosol]

66. L-cysteine diffusion extracellular to periplasm
   L-cysteine [extracellular space] ⇌ L-cysteine [periplasm]

67. L-cysteine reversible transport via proton symport, periplasmatic
   L-cysteine [periplasm] + H+ [periplasm] ⇌ L-cysteine [cytosol] + H+ [cytosol]

68. Clonazepam diffusion extracellular to periplasm
   Clonazepam [extracellular space] ⇌ Clonazepam [periplasm]

69. Clonazepam transport, reversible, hypothetical reaction, periplasmatic
   Clonazepam [periplasm] ⇌ Clonazepam [cytosol]

70. deoxycholic acid diffusion extracellular to periplasm
   deoxycholic acid [extracellular space] ⇌ deoxycholic acid [periplasm]

71. laurate diffusion extracellular to periplasm
   laurate [extracellular space] ⇌ laurate [periplasm]

72. Fatty acid (dodecanoate) transport via facilitated irreversible diffusion, periplasmatic
   laurate [periplasm] ⇌ laurate [cytosol]

73. glycochenodeoxycholate diffusion extracellular to periplasm
   glycochenodeoxycholate [extracellular space] ⇌ glycochenodeoxycholate [periplasm]

74. Dimethyl sulfoxide diffusion extracellular to periplasm
   Dimethyl sulfoxide [extracellular space] ⇌ Dimethyl sulfoxide [periplasm]

75. Dimethyl sulfide diffusion extracellular to periplasm
   Dimethyl sulfide [extracellular space] ⇌ Dimethyl sulfide [periplasm]

76. Fe2+ diffusion extracellular to periplasm
   Fe2+ [extracellular space] ⇌ Fe2+ [periplasm]

77. iron (II) transport via ABC system, periplasmatic
   ATP [cytosol] + Fe2+ [periplasm] + H2O [cytosol] → ADP [cytosol] + Fe2+ [cytosol] + H+ [cytosol] + phosphate [cytosol]

78. Fe3+ diffusion extracellular to periplasm
   Fe3+ [extracellular space] ⇌ Fe3+ [periplasm]

79. iron (III) transport via ABC system, periplasmatic, EC 3.6.3.30
   ATP [cytosol] + Fe3+ [periplasm] + H2O [cytosol] → ADP [cytosol] + Fe3+ [cytosol] + H+ [cytosol] + phosphate [cytosol]

80. Ferrichrome diffusion extracellular to periplasm
   Ferrichrome [extracellular space] ⇌ Ferrichrome [periplasm]

81. Ferrichrome transport via ABC module, periplasmatic, EC 3.6.3.34
   ATP [cytosol] + Ferrichrome [periplasm] + H2O [cytosol] → ADP [cytosol] + Ferrichrome [cytosol] + H+ [cytosol] + phosphate [cytosol]

82. Fumarate diffusion extracellular to periplasm
   Fumarate [extracellular space] ⇌ Fumarate [periplasm]

83. fumarate reversible transport via symport, periplasmatic
   Fumarate [periplasm] + H+ [periplasm] ⇌ Fumarate [cytosol] + H+ [cytosol]

84. D-Galactose diffusion extracellular to periplasm
   D-Galactose [extracellular space] ⇌ D-Galactose [periplasm]

85. D-Galactose Transport via Proton Symport, periplasmatic
   D-Galactose [periplasm] + 2 H+ [periplasm] ⇌ D-Galactose [cytosol] + 2 H+ [cytosol]

86. glycolaldehyde diffusion extracellular to periplasm
   glycolaldehyde [extracellular space] ⇌ glycolaldehyde [periplasm]

87. Glycoaldehydye reversible transport, periplasmatic
   glycolaldehyde [periplasm] ⇌ glycolaldehyde [cytosol]

88. Glycocholate diffusion extracellular to periplasm
   glycocholate [extracellular space] ⇌ glycocholate [periplasm]

89. D-glucose diffusion extracellular to periplasm
   D-glucose [extracellular space] ⇌ D-glucose [periplasm]

90. D-glucose transport in via proton symport, periplasmatic
   D-glucose [periplasm] + H+ [periplasm] → D-glucose [cytosol] + H+ [cytosol]

91. L-glutamate diffusion extracellular to periplasm
   L-glutamate [extracellular space] ⇌ L-glutamate [periplasm]

92. Na+/glutamate symport (reversible), periplasmatic
   L-glutamate [periplasm] + Sodium [periplasm] ⇌ L-glutamate [cytosol] + Sodium [cytosol]

93. Glycyl-L-asparagine diffusion extracellular to periplasm
   Glycyl-L-asparagine [extracellular space] ⇌ Glycyl-L-asparagine [periplasm]

94. Glycyl-L-asparagine transport via ABC system, periplasmatic
   ATP [cytosol] + Glycyl-L-asparagine [periplasm] + H2O [cytosol] → ADP [cytosol] + Glycyl-L-asparagine [cytosol] + H+ [cytosol] + phosphate [cytosol]

95. Glycyl-L-aspartate diffusion extracellular to periplasm
   Glycyl-L-aspartate [extracellular space] ⇌ Glycyl-L-aspartate [periplasm]

96. Glycyl-L-aspartate transport via ABC system, periplasmatic
   ATP [cytosol] + Glycyl-L-aspartate [periplasm] + H2O [cytosol] → ADP [cytosol] + Glycyl-L-aspartate [cytosol] + H+ [cytosol] + phosphate [cytosol]

97. Glycerol 3-phosphate diffusion extracellular to periplasm
   Glycerol 3-phosphate [extracellular space] ⇌ Glycerol 3-phosphate [periplasm]

98. glycerol-3-phosphate transport in via proton symport, periplasmatic
   Glycerol 3-phosphate [periplasm] + H+ [periplasm] ⇌ Glycerol 3-phosphate [cytosol] + H+ [cytosol]

99. Gly-Cys diffusion extracellular to periplasm
   Gly-Cys [extracellular space] ⇌ Gly-Cys [periplasm]

100. Gly-Cys ABC transporter, periplasmatic
   ATP [cytosol] + Gly-Cys [periplasm] + H2O [cytosol] → ADP [cytosol] + Gly-Cys [cytosol] + H+ [cytosol] + phosphate [cytosol]

101. Glycyl-L-glutamine diffusion extracellular to periplasm
   Glycyl-L-glutamine [extracellular space] ⇌ Glycyl-L-glutamine [periplasm]

102. Glycyl-L-glutamine transport via ABC system, periplasmatic
   ATP [cytosol] + Glycyl-L-glutamine [periplasm] + H2O [cytosol] → ADP [cytosol] + Glycyl-L-glutamine [cytosol] + H+ [cytosol] + phosphate [cytosol]

103. Glycyl-L-glutamate diffusion extracellular to periplasm
   Glycyl-L-glutamate [extracellular space] ⇌ Glycyl-L-glutamate [periplasm]

104. Glycyl-L-glutamate transport via ABC system, periplasmatic
   ATP [cytosol] + Glycyl-L-glutamate [periplasm] + H2O [cytosol] → ADP [cytosol] + Glycyl-L-glutamate [cytosol] + H+ [cytosol] + phosphate [cytosol]

105. Glycylleucine diffusion extracellular to periplasm
   Glycylleucine [extracellular space] ⇌ Glycylleucine [periplasm]

106. Transport of Glycylleucine by the Apical Pept1 Amino Acid Transporters, periplasmatic
   Glycylleucine [periplasm] + H+ [periplasm] → Glycylleucine [cytosol] + H+ [cytosol]

107. Glycyl-L-methionine diffusion extracellular to periplasm
   Glycyl-L-methionine [extracellular space] ⇌ Glycyl-L-methionine [periplasm]

108. Glycyl-L-methionine transport via ABC system, periplasmatic
   ATP [cytosol] + Glycyl-L-methionine [periplasm] + H2O [cytosol] → ADP [cytosol] + Glycyl-L-methionine [cytosol] + H+ [cytosol] + phosphate [cytosol]

109. Glycylphenylalanine diffusion extracellular to periplasm
   Glycylphenylalanine [extracellular space] ⇌ Glycylphenylalanine [periplasm]

110. Glycyl-L-phenylalanine transport via ABC system, periplasmatic
   ATP [cytosol] + Glycylphenylalanine [periplasm] + H2O [cytosol] → ADP [cytosol] + Glycylphenylalanine [cytosol] + H+ [cytosol] + phosphate [cytosol]

111. Glycylproline diffusion extracellular to periplasm
   Glycylproline [extracellular space] ⇌ Glycylproline [periplasm]

112. Glycyl-L-proline transport via ABC system, periplasmatic
   ATP [cytosol] + Glycylproline [periplasm] + H2O [cytosol] → ADP [cytosol] + Glycylproline [cytosol] + H+ [cytosol] + phosphate [cytosol]

113. Glycyl-L-tyrosine diffusion extracellular to periplasm
   Glycyl-L-tyrosine [extracellular space] ⇌ Glycyl-L-tyrosine [periplasm]

114. Glycyl-L-tyrosine transport via ABC system, periplasmatic
   ATP [cytosol] + Glycyl-L-tyrosine [periplasm] + H2O [cytosol] → ADP [cytosol] + Glycyl-L-tyrosine [cytosol] + H+ [cytosol] + phosphate [cytosol]

115. Glycine diffusion extracellular to periplasm
   Glycine [extracellular space] ⇌ Glycine [periplasm]

116. Water diffusion extracellular to periplasm
   H2O [extracellular space] ⇌ H2O [periplasm]

117. H2O Transport via Diffusion, periplasmatic
   H2O [periplasm] ⇌ H2O [cytosol]

118. Mercury (Hg+2) ABC transporter, periplasmatic
   ATP [cytosol] + H2O [cytosol] + Hg2+ [cytosol] → ADP [cytosol] + H+ [cytosol] + Hg2+ [periplasm] + phosphate [cytosol]

119. Hg2+ diffusion extracellular to periplasm
   Hg2+ [extracellular space] ⇌ Hg2+ [periplasm]

120. proton diffusion extracellular to periplasm
   H+ [extracellular space] ⇌ H+ [periplasm]

121. L-isoleucine diffusion extracellular to periplasm
   L-isoleucine [extracellular space] ⇌ L-isoleucine [periplasm]

122. L-isoleucine transport via ABC system, periplasmatic
   ATP [cytosol] + H2O [cytosol] + L-isoleucine [periplasm] → ADP [cytosol] + H+ [cytosol] + L-isoleucine [cytosol] + phosphate [cytosol]

123. D-lactate diffusion extracellular to periplasm
   D-lactate [extracellular space] ⇌ D-lactate [periplasm]

124. D-Lactate Transport via Proton Symport, periplasmatic
   H+ [periplasm] + D-lactate [periplasm] ⇌ H+ [cytosol] + D-lactate [cytosol]

125. L-lactate diffusion extracellular to periplasm
   L-lactate [extracellular space] ⇌ L-lactate [periplasm]

126. L-Lactate Reversible Transport via Proton Symport, periplasmatic
   H+ [periplasm] + L-lactate [periplasm] ⇌ H+ [cytosol] + L-lactate [cytosol]

127. L-leucine diffusion extracellular to periplasm
   L-leucine [extracellular space] ⇌ L-leucine [periplasm]

128. L-leucine transport via ABC system, periplasmatic
   ATP [cytosol] + H2O [cytosol] + L-leucine [periplasm] → ADP [cytosol] + H+ [cytosol] + L-leucine [cytosol] + phosphate [cytosol]

129. Glycodeoxycholic Acid diffusion extracellular to periplasm
   Glycodeoxycholic Acid [extracellular space] ⇌ Glycodeoxycholic Acid [periplasm]

130. (S)-malate(2-) diffusion extracellular to periplasm
   L-malate [extracellular space] ⇌ L-malate [periplasm]

131. na1[c]/malate symporter, periplasmatic
   L-malate [periplasm] + Sodium [periplasm] ⇌ L-malate [cytosol] + Sodium [cytosol]

132. L-malate reversible transport via proton symport, periplasmatic
   H+ [periplasm] + L-malate [periplasm] ⇌ H+ [cytosol] + L-malate [cytosol]

133. methanol diffusion extracellular to periplasm
   methanol [extracellular space] ⇌ methanol [periplasm]

134. Methanol Diffusion, periplasmatic
   methanol [periplasm] ⇌ methanol [cytosol]

135. L-methionyl-L-alanine diffusion extracellular to periplasm
   L-methionyl-L-alanine [extracellular space] ⇌ L-methionyl-L-alanine [periplasm]

136. L-methionyl-L-alanine transport via ABC system, periplasmatic
   ATP [cytosol] + H2O [cytosol] + L-methionyl-L-alanine [periplasm] → ADP [cytosol] + H+ [cytosol] + L-methionyl-L-alanine [cytosol] + phosphate [cytosol]

137. L-methionine-R-sulfoxide diffusion extracellular to periplasm
   L-methionine-R-sulfoxide [extracellular space] ⇌ L-methionine-R-sulfoxide [periplasm]

138. L-methionine R-oxide transport via ABC system, periplasmatic
   ATP [cytosol] + H2O [cytosol] + L-methionine-R-sulfoxide [periplasm] → ADP [cytosol] + H+ [cytosol] + L-methionine-R-sulfoxide [cytosol] + phosphate [cytosol]

139. L-Methionine Sulfoxide diffusion extracellular to periplasm
   L-Methionine Sulfoxide [extracellular space] ⇌ L-Methionine Sulfoxide [periplasm]

140. L-methionine S-oxide transport via ABC system, periplasmatic
   ATP [cytosol] + H2O [cytosol] + L-Methionine Sulfoxide [periplasm] → ADP [cytosol] + H+ [cytosol] + L-Methionine Sulfoxide [cytosol] + phosphate [cytosol]

141. D-Methionine diffusion extracellular to periplasm
   D-Methionine [extracellular space] ⇌ D-Methionine [periplasm]

142. D-methionine transport via ABC system, periplasmatic
   ATP [cytosol] + H2O [cytosol] + D-Methionine [periplasm] → ADP [cytosol] + H+ [cytosol] + D-Methionine [cytosol] + phosphate [cytosol]

143. L-methionine diffusion extracellular to periplasm
   L-methionine [extracellular space] ⇌ L-methionine [periplasm]

144. L-methionine transport via ABC system, periplasmatic
   ATP [cytosol] + H2O [cytosol] + L-methionine [periplasm] → ADP [cytosol] + H+ [cytosol] + L-methionine [cytosol] + phosphate [cytosol]

145. magnesium diffusion extracellular to periplasm
   magnesium [extracellular space] ⇌ magnesium [periplasm]

146. magnesium transport via ABC system, periplasmatic
   ATP [cytosol] + H2O [cytosol] + magnesium [periplasm] → ADP [cytosol] + H+ [cytosol] + magnesium [cytosol] + phosphate [cytosol]

147. magnesium transport in/out via permease (no H+), periplasmatic
   magnesium [cytosol] ⇌ magnesium [periplasm]

148. Menaquinone Secretion/ Uptake (Menaquinone 8), periplasmatic
   Menaquinone 8 [cytosol] ⇌ Menaquinone 8 [periplasm]

149. Menaquinone 8 diffusion extracellular to periplasm
   Menaquinone 8 [extracellular space] ⇌ Menaquinone 8 [periplasm]

150. Mn2+ diffusion extracellular to periplasm
   Mn2+ [extracellular space] ⇌ Mn2+ [periplasm]

151. manganese transport in via proton symport, periplasmatic
   H+ [periplasm] + Mn2+ [periplasm] → H+ [cytosol] + Mn2+ [cytosol]

152. Sodium diffusion extracellular to periplasm
   Sodium [extracellular space] ⇌ Sodium [periplasm]

153. Nicotinate diffusion extracellular to periplasm
   Nicotinate [extracellular space] ⇌ Nicotinate [periplasm]

154. sodium transport out via proton antiport, periplasmatic
   H+ [periplasm] + Sodium [cytosol] → H+ [cytosol] + Sodium [periplasm]

155. Nicotinamide transport by proton symport reversible, periplasmatic
   H+ [cytosol] + Nicotinamide [cytosol] ⇌ H+ [periplasm] + Nicotinamide [periplasm]

156. Nicotinamide diffusion extracellular to periplasm
   Nicotinamide [extracellular space] ⇌ Nicotinamide [periplasm]

157. Nitrosochloramphenicol diffusion extracellular to periplasm
   Nitrosochloramphenicol [extracellular space] ⇌ Nitrosochloramphenicol [periplasm]

158. Nitrosochloramphenicol transport, reversible, hypothetical reaction, periplasmatic
   Nitrosochloramphenicol [periplasm] ⇌ Nitrosochloramphenicol [cytosol]

159. Transport of Ammonium ion, periplasmatic
   Ammonium [periplasm] ⇌ Ammonium [cytosol]

160. Ammonium diffusion extracellular to periplasm
   Ammonium [extracellular space] ⇌ Ammonium [periplasm]

161. NMN diffusion extracellular to periplasm
   NMN [extracellular space] ⇌ NMN [periplasm]

162. Nitrite diffusion extracellular to periplasm
   Nitrite [extracellular space] ⇌ Nitrite [periplasm]

163. Nitrate diffusion extracellular to periplasm
   Nitrate [extracellular space] ⇌ Nitrate [periplasm]

164. Nitrazepam, Benzalin, Neozepam diffusion extracellular to periplasm
   Nitrazepam, Benzalin, Neozepam [extracellular space] ⇌ Nitrazepam, Benzalin, Neozepam [periplasm]

165. Nitrazepam transport, reversible, hypothetical reaction, periplasmatic
   Nitrazepam, Benzalin, Neozepam [periplasm] ⇌ Nitrazepam, Benzalin, Neozepam [cytosol]

166. O2 transport in via diffusion, periplasmatic
   O2 [periplasm] → O2 [cytosol]

167. O2 diffusion extracellular to periplasm
   O2 [extracellular space] ⇌ O2 [periplasm]

168. Oxalate secretion by diffusion, periplasmatic
   oxalate(2-) [cytosol] → oxalate(2-) [periplasm]

169. oxalate(2-) diffusion extracellular to periplasm
   oxalate(2-) [extracellular space] ⇌ oxalate(2-) [periplasm]

170. Lead diffusion extracellular to periplasm
   Lead [extracellular space] ⇌ Lead [periplasm]

171. Lead (Pb+2) ABC transporter, periplasmatic
   ATP [cytosol] + H2O [cytosol] + Lead [cytosol] → ADP [cytosol] + H+ [cytosol] + Lead [periplasm] + phosphate [cytosol]

172. p-Cresol diffusion extracellular to periplasm
   p-Cresol [extracellular space] ⇌ p-Cresol [periplasm]

173. p-cresol transport via proton symport, periplasmatic
   H+ [periplasm] + p-Cresol [periplasm] ⇌ H+ [cytosol] + p-Cresol [cytosol]

174. Protoheme diffusion extracellular to periplasm
   Protoheme [extracellular space] ⇌ Protoheme [periplasm]

175. Heme transport via ABC system, periplasmatic
   ATP [cytosol] + H2O [cytosol] + Protoheme [periplasm] → ADP [cytosol] + H+ [cytosol] + Protoheme [cytosol] + phosphate [cytosol]

176. Pimelate diffusion extracellular to periplasm
   Pimelate [extracellular space] ⇌ Pimelate [periplasm]

177. pimelate transport via diffusion, reversible, periplasmatic
   Pimelate [periplasm] ⇌ Pimelate [cytosol]

178. phosphate transport via ABC system, periplasmatic
   ATP [cytosol] + H2O [cytosol] + phosphate [periplasm] → ADP [cytosol] + H+ [cytosol] + 2 phosphate [cytosol]

179. PIt6b irreversible, periplasmatic
   H+ [periplasm] + phosphate [periplasm] → H+ [cytosol] + phosphate [cytosol]

180. PIt7ir, periplasmatic
   3 Sodium [periplasm] + phosphate [periplasm] → 3 Sodium [cytosol] + phosphate [cytosol]

181. hydrogenphosphate diffusion extracellular to periplasm
   phosphate [extracellular space] ⇌ phosphate [periplasm]

182. (R)-Pantothenate diffusion extracellular to periplasm
   (R)-Pantothenate [extracellular space] ⇌ (R)-Pantothenate [periplasm]

183. Pantothenate sodium symporter, periplasmatic
   Sodium [periplasm] + (R)-Pantothenate [periplasm] → Sodium [cytosol] + (R)-Pantothenate [cytosol]

184. Diphosphate export via proton symport, periplasmatic
   H+ [cytosol] + Diphosphate [cytosol] → H+ [periplasm] + Diphosphate [periplasm]

185. Diphosphate diffusion extracellular to periplasm
   Diphosphate [extracellular space] ⇌ Diphosphate [periplasm]

186. L-proline diffusion extracellular to periplasm
   L-proline [extracellular space] ⇌ L-proline [periplasm]

187. Transport of Proline via Pat4, periplasmatic
   L-proline [periplasm] ⇌ L-proline [cytosol]

188. L proline transport in via proton symport, periplasmatic
   H+ [periplasm] + L-proline [periplasm] → H+ [cytosol] + L-proline [cytosol]

189. Na+/Proline-L Symporter, periplasmatic
   Sodium [periplasm] + L-proline [periplasm] → Sodium [cytosol] + L-proline [cytosol]

190. pyruvate diffusion extracellular to periplasm
   Pyruvate [extracellular space] ⇌ Pyruvate [periplasm]

191. Transport of Pyruvate Reversible via Proton Symport, periplasmatic
   H+ [periplasm] + Pyruvate [periplasm] ⇌ H+ [cytosol] + Pyruvate [cytosol]

192. Riboflavin diffusion extracellular to periplasm
   Riboflavin [extracellular space] ⇌ Riboflavin [periplasm]

193. riboflavin transport in via proton symport reversible, periplasmatic
   H+ [periplasm] + Riboflavin [periplasm] ⇌ H+ [cytosol] + Riboflavin [cytosol]

194. L-serine diffusion extracellular to periplasm
   L-serine [extracellular space] ⇌ L-serine [periplasm]

195. Major Facilitator (Mfs) Tcdb:2.A.18.8.1, periplasmatic
   H+ [periplasm] + L-serine [periplasm] → H+ [cytosol] + L-serine [cytosol]

196. Major Facilitator (Mfs) Tcdb:2.A.1.44.1, periplasmatic
   L-serine [periplasm] ⇌ L-serine [cytosol]

197. sulfate diffusion extracellular to periplasm
   sulfate [extracellular space] ⇌ sulfate [periplasm]

198. sulfate transport in via proton symport, periplasmatic
   H+ [periplasm] + sulfate [periplasm] ⇌ H+ [cytosol] + sulfate [cytosol]

199. Spermidine diffusion extracellular to periplasm
   Spermidine [extracellular space] ⇌ Spermidine [periplasm]

200. spermidine transport via ABC system, periplasmatic, EC 3.6.3.31
   ATP [cytosol] + H2O [cytosol] + Spermidine [periplasm] → ADP [cytosol] + H+ [cytosol] + phosphate [cytosol] + Spermidine [cytosol]

201. Succinate diffusion extracellular to periplasm
   Succinate [extracellular space] ⇌ Succinate [periplasm]

202. Succintate transport via proton symport (3 H), periplasmatic
   3 H+ [periplasm] + Succinate [periplasm] → 3 H+ [cytosol] + Succinate [cytosol]

203. succinate transport via proton symport, periplasmatic
   H+ [periplasm] + Succinate [periplasm] ⇌ H+ [cytosol] + Succinate [cytosol]

204. Taurine diffusion extracellular to periplasm
   Taurine [extracellular space] ⇌ Taurine [periplasm]

205. Taurocholate diffusion extracellular to periplasm
   taurocholate [extracellular space] ⇌ taurocholate [periplasm]

206. taurochenodeoxycholate diffusion extracellular to periplasm
   taurochenodeoxycholate [extracellular space] ⇌ taurochenodeoxycholate [periplasm]

207. Taurodeoxycholic acid diffusion extracellular to periplasm
   Taurodeoxycholic acid [extracellular space] ⇌ Taurodeoxycholic acid [periplasm]

208. Thiamin diffusion extracellular to periplasm
   Thiamin [extracellular space] ⇌ Thiamin [periplasm]

209. thiamine transport via ABC system, periplasmatic
   ATP [cytosol] + H2O [cytosol] + Thiamin [periplasm] → ADP [cytosol] + H+ [cytosol] + phosphate [cytosol] + Thiamin [cytosol]

210. Trimethylamine N-oxide diffusion extracellular to periplasm
   Trimethylamine N-oxide [extracellular space] ⇌ Trimethylamine N-oxide [periplasm]

211. trimethylamine diffusion extracellular to periplasm
   trimethylamine [extracellular space] ⇌ trimethylamine [periplasm]

212. tetradecanoate (n-C14:0) diffusion extracellular to periplasm
   tetradecanoate (n-C14:0) [extracellular space] ⇌ tetradecanoate (n-C14:0) [periplasm]

213. Tetradecanoate transport via proton symport, periplasmatic
   H+ [periplasm] + tetradecanoate (n-C14:0) [periplasm] → H+ [cytosol] + tetradecanoate (n-C14:0) [cytosol]

214. L-valine diffusion extracellular to periplasm
   L-valine [extracellular space] ⇌ L-valine [periplasm]

215. L-valine transport via ABC system, periplasmatic
   ATP [cytosol] + H2O [cytosol] + L-valine [periplasm] → ADP [cytosol] + H+ [cytosol] + phosphate [cytosol] + L-valine [cytosol]

Subsystem: Transport, periplasmatic